cleanWorkspace (franciscozorrilla/Chalmers-iGEM2018): Transport, Inner Membrane
Organism: an organism or community that the file does not name
12 reactions.

reaction | equation | compartment | EC | gene rule | PMID
ACGAptspp: N-Acetyl-D-glucosamine transport via PEP:Pyr PTS  (periplasm) | N-Acetyl-D-glucosamine + Phosphoenolpyruvate => N-Acetyl-D-glucosamine 6-phosphate + Pyruvate | system | - | - | -
ACMANAptspp: N-acetyl-D-mannosamine transport via PTS  (periplasm) | N-Acetyl-D-mannosamine + Phosphoenolpyruvate => N-Acetyl-D-mannosamine 6-phosphate + Pyruvate | system | - | - | -
ACMUMptspp: N-acetylmuramate transport via PEP:Pyr PTS (periplasm) | Phosphoenolpyruvate + N-Acetylmuramate => N-acetylmuramate 6-phosphate + Pyruvate | system | - | - | -
ASCBptspp: L-ascorbate transport via PEP:Pyr PTS (periplasm) | L-Ascorbate + Phosphoenolpyruvate => L-ascorbate-6-phosphate + Pyruvate | system | - | - | -
FRUpts2pp: Fructose transport via PEP:Pyr PTS (f6p generating) (periplasm) | D-Fructose + Phosphoenolpyruvate => D-Fructose 6-phosphate + Pyruvate | system | - | - | -
FRUptspp: D-fructose transport via PEP:Pyr PTS (periplasm) | D-Fructose + Phosphoenolpyruvate => D-Fructose 1-phosphate + Pyruvate | system | - | - | -
GAMptspp: D-glucosamine transport via PEP:Pyr PTS (periplasm) | D-Glucosamine + Phosphoenolpyruvate => D-Glucosamine 6-phosphate + Pyruvate | system | - | - | -
GLCptspp: D-glucose transport via PEP:Pyr PTS (periplasm) | D-Glucose + Phosphoenolpyruvate => D-Glucose 6-phosphate + Pyruvate | system | - | - | -
MANptspp: D-mannose transport via PEP:Pyr PTS (periplasm) | D-Mannose + Phosphoenolpyruvate => D-Mannose 6-phosphate + Pyruvate | system | - | - | -
TDSR1: thiol:disulfide reductase (DsbC) | protein disulfide isomerase II (oxidized) + fused thiol:disulfide interchange protein (reduced) => protein disulfide isomerase II (reduced) + fused thiol:disulfide interchange protein (oxidized) | system | - | - | -
TDSR2: thiol:disulfide reductase (DsbG) | fused thiol:disulfide interchange protein (reduced) + periplasmic disulfide isomerase/thiol-disulphide oxidase (oxidized) => fused thiol:disulfide interchange protein (oxidized) + periplasmic disulfide isomerase/thiol-disulphide oxidase (reduced) | system | - | - | -
Boundary reactions, system, both ways: H+.